anandamide biosynthesis II in Enterococcus faecalis
Subsystem of KB1 (AGStecher/OMM12-Resource), a genome-scale metabolic model of Enterococcus faecalis. It holds 21 reactions and 1 gene.

1. CDP-choline:1,2-diacyl-sn-glycerol cholinephosphotransferase, EC 2.7.8.2, 2.7.8.16
   CDPcholine + 1,2-Diacyl-sn-glycerol → H+ + CMP + Lecithin  (cytosol)
   Genes: QQR12581_1

2. Acyl-CoA:2-acyl-sn-glycerol-3-phosphate O-acyltransferase, EC 2.3.1.51
   Acyl-CoA + 2-Acyl-sn-glycerol 3-phosphate → H+ + CoA + 1,2-diacyl-sn-glycerol 3-phosphate  (cytosol)

3. CDP-choline:1-alkyl-2-acetylglycerol cholinephosphotransferase, EC 2.7.8.2, 2.7.8.16
   CDPcholine + 1-Alkyl-2-acetyl-sn-glycerol ⇌ H+ + CMP + 2-Acetyl-1-alkyl-sn-glycero-3-phosphocholine  (cytosol)
   Genes: QQR12581_1

4. CMP-N-trimethyl-2-aminoethylphosphonate:1,2-diacylglycerol cholinephosphotransferase, EC 2.7.8.2, 2.7.8.16
   1,2-Diacyl-sn-glycerol + CMP-2-trimethylaminoethylphosphonate ⇌ H+ + CMP + Diacylglyceryl-2-trimethylaminoethylphosphonate  (cytosol)
   Genes: QQR12581_1

5. rxn07266, EC 2.7.8.2, 2.7.8.16
   CDPcholine + 1-Alkyl-2-acylglycerol ⇌ H+ + CMP + 1-Radyl-2-acyl-sn-glycero-3-phosphocholine  (cytosol)
   Genes: QQR12581_1

6. 1-tetradecanoyl-sn-glycerol 3-phosphate O-acyltransferase (n-C12:0), EC 2.3.1.51
   H+ + Dodecanoyl-ACP + 1-dodecanoyl-sn-glycerol 3-phosphate → ACP + 1,2-didodecanoyl-sn-glycerol 3-phosphate  (cytosol)

7. 1-tetradecanoyl-sn-glycerol 3-phosphate O-acyltransferase (n-C14:0), EC 2.3.1.51
   H+ + Myristoyl-ACP + 1-tetradecanoyl-sn-glycerol 3-phosphate ⇌ ACP + 1,2-ditetradecanoyl-sn-glycerol 3-phosphate  (cytosol)

8. 1-tetradec-7-enoyl-sn-glycerol 3-phosphate O-acyltransferase (n-C14:1), EC 2.3.1.51
   Tetradecenoyl-ACP + 1-tetradec-7-enoyl-sn-glycerol 3-phosphate → ACP + 1,2-ditetradec-7-enoyl-sn-glycerol 3-phosphate  (cytosol)

9. 1-hexadecanoyl-sn-glycerol 3-phosphate O-acyltransferase (n-C16:0), EC 2.3.1.51
   Palmitoyl-ACP + 1-hexadecanoyl-sn-glycerol 3-phosphate → ACP + 1,2-dihexadecanoyl-sn-glycerol 3-phosphate  (cytosol)

10. 1-hexadec-7-enoyl-sn-glycerol 3-phosphate O-acyltransferase (n-C16:1), EC 2.3.1.51
   Hexadecenoyl-ACP + 1-hexadec-9-enoyl-sn-glycerol 3-phosphate → ACP + 1,2-dihexadec-9-enoyl-sn-glycerol 3-phosphate  (cytosol)

11. 1-octadecanoyl-sn-glycerol 3-phosphate O-acyltransferase (n-C18:0), EC 2.3.1.51
   H+ + Octadecanoyl-ACP + 1-octadecanoyl-sn-glycerol 3-phosphate → ACP + 1,2-dioctadecanoyl-sn-glycerol 3-phosphate  (cytosol)

12. 1-octadec-7-enoyl-sn-glycerol 3-phosphate O-acyltransferase (n-C18:1), EC 2.3.1.51
   Octadecenoyl-ACP + 1-octadec-11-enoyl-sn-glycerol 3-phosphate → ACP + 1,2-dioctadec-11-enoyl-sn-glycerol 3-phosphate  (cytosol)

13. palmitoyl-1-acylglycerol-3-phosphate O-acyltransferase, EC 2.3.1.51
   Palmitoyl-CoA + 1-hexadecanoyl-sn-glycerol 3-phosphate → CoA + 1,2-dihexadecanoyl-sn-glycerol 3-phosphate  (cytosol)

14. myristoyl-1-acylglycerol-3-phosphate O-acyltransferase, EC 2.3.1.51
   H+ + Myristoyl-CoA + 1-tetradecanoyl-sn-glycerol 3-phosphate → CoA + 1,2-ditetradecanoyl-sn-glycerol 3-phosphate  (cytosol)

15. stearoyl-1-acylglycerol-3-phosphate O-acyltransferase, EC 2.3.1.51
   H+ + 1-octadecanoyl-sn-glycerol 3-phosphate + strcoa → CoA + 1,2-dioctadecanoyl-sn-glycerol 3-phosphate  (cytosol)

16. isoheptadecanoyl-1-acylglycerol-3-phosphate O-acyltransferase, EC 2.3.1.51
   fa11coa + 1-isoheptadecanoyl-sn-glycerol 3-phosphate → H+ + CoA + 1,2-diisoheptadecanoyl-sn-glycerol 3-phosphate  (cytosol)

17. anteisoheptadecanoyl-1-acylglycerol-3-phosphate O-acyltransferase, EC 2.3.1.51
   fa12coa + 1-anteisoheptadecanoyl-sn-glycerol 3-phosphate → H+ + CoA + 1,2-dianteisoheptadecanoyl-sn-glycerol 3-phosphate  (cytosol)

18. isotetradecanoyl-1-acylglycerol-3-phosphate O-acyltransferase, EC 2.3.1.51
   fa1coa + 1-isotetradecanoyl-sn-glycerol 3-phosphate → H+ + CoA + 1,2-diisotetradecanoyl-sn-glycerol 3-phosphate  (cytosol)

19. isopentadecanoyl-1-acylglycerol-3-phosphate O-acyltransferase, EC 2.3.1.51
   fa3coa + 1-isopentadecanoyl-sn-glycerol 3-phosphate → H+ + CoA + 1,2-diisopentadecanoyl-sn-glycerol 3-phosphate  (cytosol)

20. anteisopentadecanoyl-1-acylglycerol-3-phosphate O-acyltransferase, EC 2.3.1.51
   fa4coa + 1-anteisopentadecanoyl-sn-glycerol 3-phosphate → H+ + CoA + 1,2-dianteisopentadecanoyl-sn-glycerol 3-phosphate  (cytosol)

21. isohexadecanoyl-1-acylglycerol-3-phosphate O-acyltransferase, EC 2.3.1.51
   fa6coa + 1-isohexadecanoyl-sn-glycerol 3-phosphate → H+ + CoA + 1,2-diisohexadecanoyl-sn-glycerol 3-phosphate  (cytosol)